sucrose biosynthesis III in an organism or community that the file does not name
Subsystem of filtered-Reactions.tbl (DriesClose/Validation-PaRMMoSaHN), a genome-scale metabolic model of an organism or community that the file does not name. It holds 4 reactions and 1 gene.

1. D-glucose-6-phosphate aldose-ketose-isomerase (rxn00558_c0), EC 5.3.1.9
   D-glucose-6-phosphate <-> D-fructose-6-phosphate  (cytosol)
   Genes: KDHFCO_12730
   KEGG R00771; MetaNetX MNXR106678

2. beta-D-Glucose 6-phosphate ketol-isomerase (rxn02380_c0), EC 5.3.1.9
   beta-D-Glucose 6-phosphate <-> D-fructose-6-phosphate  (cytosol)
   Genes: KDHFCO_12730

3. alpha-D-Glucose 6-phosphate ketol-isomerase (rxn01977_c0), EC 5.3.1.9
   D-glucose-6-phosphate <-> beta-D-Glucose 6-phosphate  (cytosol)
   Genes: KDHFCO_12730

4. alpha-D-Glucose 6-phosphate ketol-isomerase (rxn15364_c0), EC 5.3.1.9
   6-O-phosphonato-alpha-D-glucopyranose <-> 6-O-phosphonato-beta-D-fructofuranose  (cytosol)
   Genes: KDHFCO_12730